Cardiolipin Biosynthesis CL(11:0/15:0/i-24:0/25:0) (SMP0184633)

Organism: Homo sapiens
Category: Metabolite Pathway / Metabolic

Description
Cardiolipin (CL) is an important component of the inner mitochondrial membrane where it constitutes about 20% of the total lipid composition. It is essential for the optimal function of numerous enzymes that are involved in mitochondrial energy metabolism (Wikipedia). Cardiolipin biosynthesis occurs mainly in the mitochondria, but there also exists an alternative synthesis route for CDP-diacylglycerol that takes place in the endoplasmic reticulum. This second route may supplement this pathway. All membrane-localized enzymes are coloured dark green in the image. First, dihydroxyacetone phosphate (or glycerone phosphate) from glycolysis is used by the cytosolic enzyme glycerol-3-phosphate dehydrogenase [NAD(+)] to synthesize sn-glycerol 3-phosphate. Second, the mitochondrial outer membrane enzyme glycerol-3-phosphate acyltransferase esterifies an acyl-group to the sn-1 position of sn-glycerol 3-phosphate to form 1-acyl-sn-glycerol 3-phosphate (lysophosphatidic acid or LPA). Third, the enzyme 1-acyl-sn-glycerol-3-phosphate acyltransferase converts LPA into phosphatidic acid (PA or 1,2-diacyl-sn-glycerol 3-phosphate) by esterifying an acyl-group to the sn-2 position of the glycerol backbone. PA is then transferred to the inner mitochondrial membrane to continue cardiolipin synthesis. Fourth, magnesium-dependent phosphatidate cytidylyltransferase catalyzes the conversion of PA into CDP-diacylglycerol. Fifth, CDP-diacylglycerol--glycerol-3-phosphate 3-phosphatidyltransferase synthesizes phosphatidylglycerophosphate (PGP). Sixth, phosphatidylglycerophosphatase and protein-tyrosine phosphatase dephosphorylates PGP to form phosphatidylglycerol (PG). Last, cardiolipin synthase catalyzes the synthesis of cardiolipin by transferring a phosphatidyl group from a second CDP-diacylglycerol to PG. It requires a divalent metal cation cofactor.

References
PMID 16678169, PMID 21173190, PMID 22409430, PMID 18238778, PMID 16460752, PMID 24549054, PMID 7772607, PMID 14702039, PMID 17974005